Prostaglandin biosynthesis in Homo sapiens
Subsystem of HOP92 (SysBioChalmers/EnzymeConstrained_humanModels), a genome-scale metabolic model of Homo sapiens. It holds 25 reactions and 23 genes.

1. Prostaglandin-Endoperoxide Synthase, EC 1.14.99.1
   arachidonate + 2 O2 → prostaglandin G2  (endoplasmic reticulum)
   Genes: PTGS1
   Evidence: PMID 4521806, 4776443

2. Prostaglandin-Endoperoxide Synthase, EC 1.14.99.1
   2 H+ + prostaglandin G2 → H2O + prostaglandin H2  (endoplasmic reticulum)
   Genes: PTGS1
   Evidence: PMID 4514999

3. HMR_1313, EC 5.3.99.5
   prostaglandin H2 → thromboxane A2  (endoplasmic reticulum)
   Genes: TBXAS1
   Evidence: PMID 7925341, 11465543

4. HMR 1321, EC 4.2.1.-
   H2O + prostaglandin A2 ⇌ prostaglandin E2  (cytosol)
   Genes: RPP14
   Evidence: PMID 10200320, 234423

5. HMR_1339, EC 5.3.99.5
   12(S)-HHT + H+ + malonic-dialdehyde ⇌ prostaglandin H2  (cytosol)
   Genes: TBXAS1
   Evidence: PMID 6812567, 6440597, 11097184

6. HMR_1312, EC 5.3.99.3
   prostaglandin H2 → prostaglandin E2  (cytosol)
   Genes: PTGES3 or PTGES2 or PTGES
   Evidence: PMID 10922363

7. HMR_1350, EC 1.14.99.1
   2-arachidonoylglycerol + O2 → 12-hydroperoxyeicosatetraenoate-glyceryl-ester  (cytosol)
   Genes: PTGS1
   Evidence: PMID 12244105

8. HMR_1370, EC 2.5.1.18
   GSH + prostaglandin A2 ⇌ S-(PGA2)-glutathione  (cytosol)
   Genes: MGST1 or GSTO2 or GSTP1 or MGST2 or GSTZ1 or GSTT2B or GSTM3 or MGST3 or PTGES or GSTO1 or GSTM4 or GSTA4 or GSTK1 or GSTM2
   Evidence: PMID 9755286

9. HMR_1375
   15-deoxy-prostaglandin J2 + H2O ⇌ prostaglandin J2  (cytosol)
   Evidence: PMID 10200320, 8521498, 11786541

10. HMR 1332
   H2O + prostaglandin J2 ⇌ prostaglandin D2  (cytosol)
   Evidence: PMID 9755286, 10200320, 11786541, 8521498

11. (5Z, 13E)- (15S)-9Alpha, 11Alpha, 15-Trihydroxyprosta-5, 13-Dienoate:NADP+ 11-Oxidoreductase, EC 1.1.1.188
   H+ + NADPH + prostaglandin D2 ⇌ NADP+ + prostaglandin F2alpha  (cytosol)
   Genes: AKR1C3

12. HMR 1325, EC 1.1.1.188
   NAD+ + prostaglandin F2alpha → H+ + NADH + prostaglandin H2  (cytosol)
   Genes: AKR1C3

13. HMR_1326, EC 1.1.1.188
   NADP+ + prostaglandin F2alpha → H+ + NADPH + prostaglandin H2  (cytosol)
   Genes: AKR1C3
   Evidence: PMID 12543809, 7948008

14. HMR_1327, EC 1.1.1.184, 1.1.1.189
   NADP+ + prostaglandin F2alpha → H+ + NADPH + prostaglandin E2  (cytosol)
   Genes: DHRS4 or CBR1 or CBR3 or AKR1C3

15. HMR_1367, EC 1.1.1.188, 2.5.1.18
   GSH + prostaglandin J2 ⇌ S-(PGJ2)-glutathione  (cytosol)
   Genes: MGST1 or GSTO2 or GSTP1 or MGST2 or GSTZ1 or GSTT2B or GSTM3 or MGST3 or PTGES or GSTO1 or GSTM4 or GSTA4 or AKR1C3 or GSTK1 or GSTM2
   Evidence: PMID 9755286

16. HMR_1379, EC 2.5.1.18
   delta-12-prostaglandin J2 + GSH ⇌ S-(9-deoxy-delta9,12-PGD2)-glutathione  (cytosol)
   Genes: MGST1 or GSTO2 or GSTP1 or MGST2 or GSTZ1 or GSTT2B or GSTM3 or MGST3 or PTGES or GSTO1 or GSTM4 or GSTA4 or GSTK1 or GSTM2
   Evidence: PMID 9755286

17. HMR_1382, EC 1.1.1.188
   H+ + NADPH + S-(9-deoxy-delta9,12-PGD2)-glutathione ⇌ NADP+ + S-(11-OH-9-deoxy-delta9,12-PGD2)-glutathione  (cytosol)
   Genes: AKR1C3
   Evidence: PMID 9755286

18. HMR_1384, EC 2.5.1.18
   9-deoxy-delta12-PGD2 + GSH ⇌ S-(9-deoxy-delta12-PGD2)-glutathione  (cytosol)
   Genes: MGST1 or GSTO2 or GSTP1 or MGST2 or GSTZ1 or GSTT2B or GSTM3 or MGST3 or PTGES or GSTO1 or GSTM4 or GSTA4 or GSTK1 or GSTM2
   Evidence: PMID 9755286

19. HMR_1387, EC 1.1.1.188
   H+ + NADPH + S-(9-deoxy-delta12-PGD2)-glutathione ⇌ NADP+ + S-(11-hydroxy-9-deoxy-delta12-PGD2)-glutathione  (cytosol)
   Genes: AKR1C3
   Evidence: PMID 9755286

20. Prostaglandin-Endoperoxide Synthase, EC 1.14.99.1
   dihomo-gamma-linolenate + 2 O2 → prostaglandin G1  (cytosol)
   Genes: PTGS1
   Evidence: PMID 9115911, 9732298

21. HMR_1391, EC 1.14.99.1
   dihomo-gamma-linolenate + 2 O2 → prostaglandin G1  (endoplasmic reticulum)
   Genes: PTGS1
   Evidence: PMID 9115911, 9732298

22. HMR_1393, EC 1.14.99.1
   2 H+ + prostaglandin G1 ⇌ H2O + prostaglandin H1  (endoplasmic reticulum)
   Genes: PTGS1

23. HMR_1395, EC 4.2.1.-
   H2O + prostaglandin A1 ⇌ prostaglandin E1  (cytosol)
   Genes: RPP14
   Evidence: PMID 234423

24. HMR_1394, EC 5.3.99.3
   prostaglandin E1 ⇌ prostaglandin H1  (cytosol)
   Genes: PTGES3 or PTGES2 or PTGES
   Evidence: PMID 9732298, 9115911

25. HMR_1398, EC 2.5.1.18
   GSH + prostaglandin A1 ⇌ S-(PGA1)-glutathione  (cytosol)
   Genes: MGST1 or GSTO2 or GSTP1 or MGST2 or GSTZ1 or GSTT2B or GSTM3 or MGST3 or PTGES or GSTO1 or GSTM4 or GSTA4 or GSTK1 or GSTM2
   Evidence: PMID 9755286